Cell Envelope Biosynthesis in Cereibacter sphaeroides 2.4.1
Subsystem of No description (dengxiao01/model_contorl), a genome-scale metabolic model of Cereibacter sphaeroides 2.4.1. It holds 8 reactions and 7 genes.
The model file names no subsystems; reactions are grouped by the subsystem or pathway that their identifiers have in BiGG, VMH, KEGG or MetaCyc, so a group may be only a fragment of its pathway.

1. mnxr100288, EC 5.1.1.3
   D-glutamate ⇌ L-glutamate  (generic compartment 1)
   Genes: murI;RHOS4_15400;RSP_2947
   Rhea 12813, 12814; KEGG R00260; MetaNetX MNXR100288

2. mnxr152000, EC 6.3.2.8
   L-alanine + UDP-N-acetyl-alpha-D-muramate + ATP ⇌ H(+) + ADP + UDP-N-acetyl-alpha-D-muramoyl-L-alanine + phosphate  (generic compartment 1)
   Genes: murC;RHOS4_06950;RSP_2108
   Rhea 23372, 23373; KEGG R03193; MetaNetX MNXR152000

3. mnxr152004, EC 1.1.1.158, 1.3.1.98
   UDP-N-acetyl-alpha-D-muramate + NADP(+) ⇌ H(+) + UDP-N-acetyl-3-O-(1-carboxyvinyl)-alpha-D-glucosamine + NADPH  (generic compartment 1)
   Genes: murB;RHOS4_06970;RSP_2110
   Rhea 12248, 12249; KEGG R03192; MetaNetX MNXR152004

4. mnxr146653, EC 2.5.1.7
   UDP-N-acetyl-alpha-D-glucosamine + phosphoenolpyruvate ⇌ UDP-N-acetyl-3-O-(1-carboxyvinyl)-alpha-D-glucosamine + phosphate  (generic compartment 1)
   Genes: murA;RHOS4_22390;RSP_0633
   Rhea 18681, 18682; KEGG R00660; MetaNetX MNXR146653

5. mnxr188639, EC 5.4.2.10
   alpha-D-glucosamine 6-phosphate ⇌ alpha-D-glucosamine 1-phosphate  (generic compartment 1)
   Genes: glmM;RHOS4_04440;RSP_1863
   Rhea 23424, 23425; KEGG R02060; MetaNetX MNXR188639

6. mnxr109490, EC 2.3.1.157, 2.3.1.4
   acetyl-CoA + alpha-D-glucosamine 1-phosphate ⇌ N-acetyl-alpha-D-glucosamine 1-phosphate + H(+) + CoA  (generic compartment 1)
   Genes: glmU;RHOS4_10960;RSP_2503
   Rhea 13725, 13726; KEGG R05332; MetaNetX MNXR109490

7. mnxr106519, EC 2.7.7.23
   UTP + N-acetyl-alpha-D-glucosamine 1-phosphate + H(+) ⇌ UDP-N-acetyl-alpha-D-glucosamine + diphosphate  (generic compartment 1)
   Genes: glmU;RHOS4_10960;RSP_2503
   Rhea 13509, 13510; KEGG R00416; MetaNetX MNXR106519

8. mnxr190644, EC 6.3.2.4
   D-alanyl-D-alanine + H(+) + ADP + phosphate ⇌ 2 D-alanine + ATP  (generic compartment 1)
   Genes: ddl;RHOS4_06980;RSP_2111
   Rhea 11224, 11225; KEGG R01150; MetaNetX MNXR190644